GCA_900447045.1 (dienerlab/2026_strain_course): butanol and isobutanol biosynthesis (engineered)
Organism: an organism or community that the file does not name
27 reactions and 8 genes.

- H+ + Pyruvate + TPP → CO2 + 2-Hydroxyethyl-ThPP in the cytosol. pyruvate:thiamin diphosphate acetaldehydetransferase (decarboxylating) (EC 2.2.1.6), encoded by UAWH01000014_1_114.
- NAD + Ethanol ⇌ H+ + NADH + Acetaldehyde in the cytosol. Ethanol:NAD+ oxidoreductase (EC 1.1.1.1), encoded by UAWH01000005_1_45 or UAWH01000014_1_1129 or UAWH01000014_1_374 or UAWH01000015_1_331.
- NAD + D-erythro-3-Methylmalate → CO2 + NADH + 2-Oxobutyrate in the cytosol. (2R,3S)-3-methylmalate:NAD+ oxidoreductase (EC 1.1.1.85), encoded by UAWH01000014_1_112.
- NAD + Glycerol ⇌ H+ + NADH + D-Glyceraldehyde in the cytosol. Glycerol:NAD+ oxidoreductase (EC 1.1.1.1), encoded by UAWH01000005_1_45 or UAWH01000014_1_1129 or UAWH01000014_1_374 or UAWH01000015_1_14 or UAWH01000015_1_331.
- NAD + Retinol ⇌ H+ + NADH + Retinal in the cytosol. Retinol:NAD+ oxidoreductase (EC 1.1.1.1), encoded by UAWH01000005_1_45 or UAWH01000014_1_1129 or UAWH01000014_1_374 or UAWH01000015_1_331.
- NADH + Mevaldate → NAD + Mevalonic acid in the cytosol. (R)-Mevalonate:NAD+ oxidoreductase (EC 1.1.1.1), encoded by UAWH01000005_1_45 or UAWH01000014_1_1129 or UAWH01000014_1_374 or UAWH01000015_1_331.
- H+ + NADH + Propanal ⇌ NAD + Optal in the cytosol. Propane-1,3-diol:NAD+ 1-oxidoreductase (EC 1.1.1.1), encoded by UAWH01000005_1_45 or UAWH01000014_1_1129 or UAWH01000014_1_374 or UAWH01000015_1_331.
- NAD + 2-phenylethanol ⇌ H+ + NADH + alpha-Tolualdehyde in the cytosol. Phenylethylalcohol:NAD+ oxidoreductase (EC 1.1.1.1), encoded by UAWH01000005_1_45 or UAWH01000014_1_1129 or UAWH01000014_1_374 or UAWH01000015_1_331.
- H+ + NADH + Butanal ⇌ NAD + n-Butanol in the cytosol. rxn02527 (EC 1.1.1.-), encoded by UAWH01000005_1_831 or UAWH01000014_1_1129 or UAWH01000014_1_374 or UAWH01000015_1_331.
- H+ + 3MOP → CO2 + 2-Methylbutanal in the cytosol. (3S)-3-Methyl-2-oxopentanoate carboxy-lyase (EC 4.1.1.72), no gene assigned.
- NAD + Tyrosol ⇌ H+ + NADH + 4-Hydroxyphenylacetaldehyde in the cytosol. 4-Hydroxyphenylethanol:NAD+ oxidoreductase (EC 1.1.1.1), encoded by UAWH01000005_1_45 or UAWH01000014_1_1129 or UAWH01000014_1_374 or UAWH01000015_1_331.
- NAD + 3-Isopropylmalate ⇌ H+ + NADH + 2-isopropyl-3-oxosuccinate in the cytosol. 3-Isopropylmalate:NAD+ oxidoreductase (EC 1.1.1.85), encoded by UAWH01000014_1_112.
- NAD + 5beta-Cholestane-3alpha,7alpha,26-triol ⇌ H+ + NADH + 3alpha,7alpha-Dihydroxy-5beta-cholestan-26-al in the cytosol. rxn03282 (EC 1.1.1.1), encoded by UAWH01000005_1_45 or UAWH01000014_1_1129 or UAWH01000014_1_374 or UAWH01000015_1_331.
- NAD + 3,4-Dihydroxyphenylethyleneglycol ⇌ H+ + NADH + 3,4-Dihydroxymandelaldehyde in the cytosol. 3,4-Dihydroxyphenylethyleneglycol:NAD+ oxidoreductase (EC 1.1.1.1), encoded by UAWH01000005_1_45 or UAWH01000014_1_1129 or UAWH01000014_1_374 or UAWH01000015_1_331.
- NAD + Isoamyl alcohol ⇌ H+ + NADH + 3-Methylbutanal in the cytosol. 3-Methylbutanol:NAD(P) oxidoreductase (EC 1.1.1.1), encoded by UAWH01000005_1_45 or UAWH01000014_1_1129 or UAWH01000014_1_374 or UAWH01000015_1_331.
- NAD + 1-Naphthalenemethanol ⇌ H+ + NADH + 1-Naphthaldehyde in the cytosol. 1-hydroxymethylnaphthalene:NAD+ oxidoreductase (EC 1.1.1.1), encoded by UAWH01000005_1_45 or UAWH01000014_1_1129 or UAWH01000014_1_374 or UAWH01000015_1_331.
- NAD + (2-Naphthyl)methanol ⇌ H+ + NADH + 2-Naphthaldehyde in the cytosol. (2-naphthyl)methanol:NAD+ oxidoreductase (EC 1.1.1.1), encoded by UAWH01000005_1_45 or UAWH01000014_1_1129 or UAWH01000014_1_374 or UAWH01000015_1_331.
- H+ + NADH + Chloral hydrate → H2O + NAD + Trichloroethanol in the cytosol. Trichloroethanol:NAD+ oxidoreductase (EC 1.1.1.1), encoded by UAWH01000005_1_45 or UAWH01000014_1_1129 or UAWH01000014_1_374 or UAWH01000015_1_331.
- NAD + 3-Isopropylmalate → CO2 + NADH + 4MOP in the cytosol. 3-isopropylmalate dehydrogenase (EC 1.1.1.85), encoded by UAWH01000014_1_112.
- H+ + 4MOP → CO2 + 3-Methylbutanal in the cytosol. 4-Methyl-2-oxopentanoate decarboxylase (EC 4.1.1.72), no gene assigned.
- H+ + NADH + Aldophosphamide ⇌ NAD + Alcophosphamide in the cytosol. alcophosphamide:NAD+ oxidoreductase (EC 1.1.1.1), encoded by UAWH01000005_1_45 or UAWH01000014_1_1129 or UAWH01000014_1_374 or UAWH01000015_1_331.
- NAD + 2-Phenyl-1,3-propanediol monocarbamate ⇌ H+ + NADH + 3-Carbamoyl-2-phenylpropionaldehyde in the cytosol. 2-phenyl-1,3-propanediol monocarbamate:NAD+ oxidoreductase (EC 1.1.1.1), encoded by UAWH01000005_1_45 or UAWH01000014_1_1129 or UAWH01000014_1_374 or UAWH01000015_1_331.
- NAD + 4-Hydroxy-5-phenyltetrahydro-1,3-oxazin-2-one ⇌ H+ + NADH + 5-Phenyl-1,3-oxazinane-2,4-dione in the cytosol. 4-hydroxy-5-phenyltetrahydro-1,3-oxazin-2-one:NAD+ oxidoreductase (EC 1.1.1.1), encoded by UAWH01000005_1_45 or UAWH01000014_1_1129 or UAWH01000014_1_374 or UAWH01000015_1_331.
- CO2 + 2-methylpropanal → H+ + 3-Methyl-2-oxobutanoate in the cytosol. 3-Methyl-2-oxobutanoate decarboxylase (EC 4.1.1.72), no gene assigned.
- H+ + NADH + 2-methylpropanal → NAD + Isobutyl alcohol in the cytosol. aldehyde dehydrogenase (isobutyl alcohol, NAD) (EC 1.1.1.1), encoded by UAWH01000005_1_45 or UAWH01000014_1_1129 or UAWH01000014_1_374 or UAWH01000015_1_331.
- NAD + trans-3-Chloro-2-propene-1-ol ⇌ H+ + NADH + 3-Chloroallyl aldehyde in the cytosol. trans-3-Chloro-2-propene-1-ol:NAD+ oxidoreductase (EC 1.1.1.1), encoded by UAWH01000005_1_45 or UAWH01000014_1_1129 or UAWH01000014_1_374 or UAWH01000015_1_331.
- NAD + cis-3-Chloro-2-propene-1-ol ⇌ H+ + NADH + cis-3-Chloroallyl aldehyde in the cytosol. cis-3-Chloro-2-propene-1-ol:NAD+ oxidoreductase (EC 1.1.1.1), encoded by UAWH01000005_1_45 or UAWH01000014_1_1129 or UAWH01000014_1_374 or UAWH01000015_1_331.

Genes: UAWH01000014_1_114, UAWH01000005_1_45, UAWH01000014_1_1129, UAWH01000014_1_374, UAWH01000015_1_331, UAWH01000014_1_112, UAWH01000015_1_14, UAWH01000005_1_831